Exchange and demand reactions in Spiroplasma taiwanense CT-1
Subsystem of KBase model GCF_000439435.1, a genome-scale metabolic model of Spiroplasma taiwanense CT-1. It holds 58 reactions.

Boundary reactions, extracellular space, leaves the system: CELB; Gly-Gln; CO2; Gly-Tyr; Gly-Phe; ala-L-asp-L; Gly-Leu; Gly-Cys; ala-L-glu-L; Salicin; Sorbitol; Dulcose; D-Mannose; Hg2+; gly-glu-L; D-Mannitol; Sucrose; met-L-ala-L; Maltose; Ala-His; Uracil; Ursin; Gly-Met; Cys-Gly; Spermidine; ala-L-Thr-L; Ala-Gln; Cd2+; LACT; L-alanylglycine; Ala-Leu; Glycerol; gly-pro-L; gly-asn-L; GLUM; gly-asp-L; Putrescine; Pb; N-Acetyl-D-glucosamine; TRHL; D-Fructose.

Boundary reactions, extracellular space, both ways: Co2+; Mg; Cl-; Mn2+; Zn2+; fe3; D-Glucose; NH3; Phosphate; Ca2+; K+; O2; H+; H2O; Cu2+; Sulfate.

Boundary reactions, cytosol, leaves the system: Biomass.